Glycerophospholipid metabolism in Saccharomyces cerevisiae S288C (part 1 of 4)
Subsystem of tarmodcandida (hongzhonglu/AlphaGEM), a genome-scale metabolic model of Saccharomyces cerevisiae S288C. It holds 407 reactions and 24 genes.

1. ethanolamine kinase, EC 2.7.1.32, 2.7.1.82
   ATP + ethanolamine -> ADP + H+ + O-phosphoethanolamine  (cytosol)
   Genes: A0A1D8PK80
   Evidence: PMID 9506987
   KEGG R01468; MetaNetX MNXR97969

2. phosphoethanolamine cytidyltransferase, EC 2.7.7.14
   CTP + H+ + O-phosphoethanolamine -> CDP-ethanolamine + diphosphate  (cytosol)
   Genes: A0A1D8PG14
   KEGG R02038; MetaNetX MNXR102498

3. glycerol-3-phosphate dehydrogenase (NAD), EC 1.1.1.8
   dihydroxyacetone phosphate + H+ + NADH -> glycerol 3-phosphate + NAD  (cytosol)
   Genes: Q59W33
   Evidence: PMID 8196651
   KEGG R00842; MetaNetX MNXR99876

4. glycerophosphodiester phosphodiesterase (glycerophosphocholine), EC 3.1.4.46
   H2O + sn-glycero-3-phosphocholine -> choline + glycerol 3-phosphate + H+  (cytosol)
   Genes: A0A1D8PNZ7
   Evidence: PMID 16141200
   KEGG R01030; MetaNetX MNXR100410

5. choline kinase, EC 2.7.1.32
   ATP + choline -> ADP + choline phosphate + H+  (cytosol)
   Genes: A0A1D8PK80
   Evidence: PMID 10329685
   KEGG R01021; MetaNetX MNXR96702

6. acyl dhap reductase (16:0), ER membrane, EC 1.1.1.101
   H+ + NADPH + acylglycerone phosphate (16:0) -> NADP(+) + 1-acyl-sn-glycerol 3-phosphate (16:0)  (erm)
   Genes: A0A1D8PJ12
   Evidence: PMID 22345606

7. acyl dhap reductase (16:1), ER membrane, EC 1.1.1.101
   H+ + NADPH + acylglycerone phosphate (16:1) -> NADP(+) + 1-acyl-sn-glycerol 3-phosphate (16:1)  (erm)
   Genes: A0A1D8PJ12
   Evidence: PMID 22345606

8. acyl dhap reductase (18:0), ER membrane, EC 1.1.1.101
   H+ + NADPH + acylglycerone phosphate (18:0) -> NADP(+) + 1-acyl-sn-glycerol 3-phosphate (18:0)  (erm)
   Genes: A0A1D8PJ12
   Evidence: PMID 22345606

9. acyl dhap reductase (18:1), ER membrane, EC 1.1.1.101
   H+ + NADPH + acylglycerone phosphate (18:1) -> NADP(+) + 1-acyl-sn-glycerol 3-phosphate (18:1)  (erm)
   Genes: A0A1D8PJ12
   Evidence: PMID 22345606

10. acyl dhap reductase (16:0), lipid particle, EC 1.1.1.101
   H+ + acylglycerone phosphate (16:0) + NADPH -> 1-acyl-sn-glycerol 3-phosphate (16:0) + NADP(+)  (lp)
   Genes: A0A1D8PJ12
   Evidence: PMID 22345606

11. acyl dhap reductase (16:1), lipid particle, EC 1.1.1.101
   H+ + acylglycerone phosphate (16:1) + NADPH -> 1-acyl-sn-glycerol 3-phosphate (16:1) + NADP(+)  (lp)
   Genes: A0A1D8PJ12
   Evidence: PMID 22345606

12. acyl dhap reductase (18:0), lipid particle, EC 1.1.1.101
   H+ + acylglycerone phosphate (18:0) + NADPH -> 1-acyl-sn-glycerol 3-phosphate (18:0) + NADP(+)  (lp)
   Genes: A0A1D8PJ12
   Evidence: PMID 22345606

13. acyl dhap reductase (18:1), lipid particle, EC 1.1.1.101
   H+ + acylglycerone phosphate (18:1) + NADPH -> 1-acyl-sn-glycerol 3-phosphate (18:1) + NADP(+)  (lp)
   Genes: A0A1D8PJ12
   Evidence: PMID 22345606

14. CDP-diacylglycerol synthase (1-16:0, 2-16:1), mitochondrial membrane, EC 2.7.7.41
   phosphatidate (1-16:0, 2-16:1) + CTP + H+ <-> diphosphate + CDP-diacylglycerol (1-16:0, 2-16:1)  (mitochondrial membrane)
   Genes: A0A1D8PNV9
   Evidence: PMID 22345606

15. phosphatidylglycerolphosphate synthase (1-16:0, 2-16:1), mitochondrial membrane, EC 2.7.8.5
   CDP-diacylglycerol (1-16:0, 2-16:1) + glycerol 3-phosphate -> CMP + 3-(3-sn-phosphatidyl)-sn-glycerol 1-phosphate (1-16:0, 2-16:1)  (mitochondrial membrane)
   Genes: A0A1D8PQL5
   Evidence: PMID 22345606
   Note: model.S(1588,1228) curated (PR #222)

16. PGP phosphatase (1-16:0, 2-16:1), mitochondrial membrane, EC 3.1.3.27
   3-(3-sn-phosphatidyl)-sn-glycerol 1-phosphate (1-16:0, 2-16:1) + H2O -> 2 H+ + phosphatidylglycerol (1-16:0, 2-16:1) + phosphate  (mitochondrial membrane)
   Genes: A0A1D8PPL4
   Evidence: PMID 22345606
   Note: model.S(1588,1234) curated (PR #222)

17. CL synthase (1-16:0, 2-16:1, 3-16:0, 4-16:1), mitochondrial membrane, EC 2.7.8.41
   CDP-diacylglycerol (1-16:0, 2-16:1) + phosphatidylglycerol (1-16:0, 2-16:1) -> 2 H+ + CMP + cardiolipin (1-16:0, 2-16:1, 3-16:0, 4-16:1)  (mitochondrial membrane)
   Genes: Q5AB72
   Evidence: PMID 22345606
   Note: model.S(1588,1240) curated (PR #222)

18. CL (1-16:0, 2-16:1, 3-16:0, 4-16:1) phospholipase (1-position), mitochondrial membrane, EC 3.5.1.-
   H2O + cardiolipin (1-16:0, 2-16:1, 3-16:0, 4-16:1) -> H+ + monolysocardiolipin (2-16:1, 3-16:0, 4-16:1) + palmitate  (mitochondrial membrane)
   Genes: A0A1D8PPD3
   Evidence: PMID 22345606

19. MLCL (2-16:1, 3-16:0, 4-16:1):PC (1-16:0, 2-16:1) acyltransferase, mitochondrial membrane, EC 2.3.1.23
   monolysocardiolipin (2-16:1, 3-16:0, 4-16:1) + phosphatidylcholine (1-16:0, 2-16:1) <-> cardiolipin (1-16:1, 2-16:1, 3-16:0, 4-16:1) + 1-acylglycerophosphocholine (16:0)  (mitochondrial membrane)
   Genes: A0A1D8PIG7
   Evidence: PMID 22345606

20. CL (1-16:1, 2-16:1, 3-16:0, 4-16:1) phospholipase (3-position), mitochondrial membrane, EC 3.5.1.-
   H2O + cardiolipin (1-16:1, 2-16:1, 3-16:0, 4-16:1) -> H+ + palmitate + monolysocardiolipin (1-16:1, 2-16:1, 4-16:1)  (mitochondrial membrane)
   Genes: A0A1D8PPD3
   Evidence: PMID 22345606

21. MLCL (1-16:1, 2-16:1, 4-16:1):PC (1-16:0, 2-16:1) acyltransferase, mitochondrial membrane, EC 2.3.1.23
   monolysocardiolipin (1-16:1, 2-16:1, 4-16:1) + phosphatidylcholine (1-16:0, 2-16:1) <-> cardiolipin (1-16:1, 2-16:1, 3-16:1, 4-16:1) + 1-acylglycerophosphocholine (16:0)  (mitochondrial membrane)
   Genes: A0A1D8PIG7
   Evidence: PMID 22345606

22. MLCL (2-16:1, 3-16:1, 4-16:1):PC (1-16:0, 2-16:1) acyltransferase, mitochondrial membrane, EC 2.3.1.23
   monolysocardiolipin (2-16:1, 3-16:1, 4-16:1) + phosphatidylcholine (1-16:0, 2-16:1) <-> cardiolipin (1-16:1, 2-16:1, 3-16:1, 4-16:1) + 1-acylglycerophosphocholine (16:0)  (mitochondrial membrane)
   Genes: A0A1D8PIG7
   Evidence: PMID 22345606

23. MLCL (2-16:1, 3-16:1, 4-16:1):PC (1-16:1, 2-16:1) acyltransferase, mitochondrial membrane, EC 2.3.1.23
   monolysocardiolipin (2-16:1, 3-16:1, 4-16:1) + phosphatidylcholine (1-16:1, 2-16:1) <-> cardiolipin (1-16:1, 2-16:1, 3-16:1, 4-16:1) + 1-acylglycerophosphocholine (16:1)  (mitochondrial membrane)
   Genes: A0A1D8PIG7
   Evidence: PMID 22345606

24. MLCL (2-16:1, 3-16:1, 4-16:1):PC (1-18:0, 2-16:1) acyltransferase, mitochondrial membrane, EC 2.3.1.23
   monolysocardiolipin (2-16:1, 3-16:1, 4-16:1) + phosphatidylcholine (1-18:0, 2-16:1) <-> cardiolipin (1-16:1, 2-16:1, 3-16:1, 4-16:1) + 1-acylglycerophosphocholine (18:0)  (mitochondrial membrane)
   Genes: A0A1D8PIG7
   Evidence: PMID 22345606

25. MLCL (2-16:1, 3-16:1, 4-16:1):PC (1-18:1, 2-16:1) acyltransferase, mitochondrial membrane, EC 2.3.1.23
   monolysocardiolipin (2-16:1, 3-16:1, 4-16:1) + phosphatidylcholine (1-18:1, 2-16:1) <-> cardiolipin (1-16:1, 2-16:1, 3-16:1, 4-16:1) + 1-acylglycerophosphocholine (18:1)  (mitochondrial membrane)
   Genes: A0A1D8PIG7
   Evidence: PMID 22345606

26. MLCL (1-16:1, 2-16:1, 4-16:1):PC (1-16:1, 2-16:1) acyltransferase, mitochondrial membrane, EC 2.3.1.23
   monolysocardiolipin (1-16:1, 2-16:1, 4-16:1) + phosphatidylcholine (1-16:1, 2-16:1) <-> cardiolipin (1-16:1, 2-16:1, 3-16:1, 4-16:1) + 1-acylglycerophosphocholine (16:1)  (mitochondrial membrane)
   Genes: A0A1D8PIG7
   Evidence: PMID 22345606

27. MLCL (1-16:1, 2-16:1, 4-16:1):PC (1-18:0, 2-16:1) acyltransferase, mitochondrial membrane, EC 2.3.1.23
   monolysocardiolipin (1-16:1, 2-16:1, 4-16:1) + phosphatidylcholine (1-18:0, 2-16:1) <-> cardiolipin (1-16:1, 2-16:1, 3-16:1, 4-16:1) + 1-acylglycerophosphocholine (18:0)  (mitochondrial membrane)
   Genes: A0A1D8PIG7
   Evidence: PMID 22345606

28. MLCL (1-16:1, 2-16:1, 4-16:1):PC (1-18:1, 2-16:1) acyltransferase, mitochondrial membrane, EC 2.3.1.23
   monolysocardiolipin (1-16:1, 2-16:1, 4-16:1) + phosphatidylcholine (1-18:1, 2-16:1) <-> cardiolipin (1-16:1, 2-16:1, 3-16:1, 4-16:1) + 1-acylglycerophosphocholine (18:1)  (mitochondrial membrane)
   Genes: A0A1D8PIG7
   Evidence: PMID 22345606

29. MLCL (2-16:1, 3-16:0, 4-16:1):PC (1-18:1, 2-16:1) acyltransferase, mitochondrial membrane, EC 2.3.1.23
   monolysocardiolipin (2-16:1, 3-16:0, 4-16:1) + phosphatidylcholine (1-18:1, 2-16:1) <-> cardiolipin (1-16:1, 2-16:1, 3-16:0, 4-16:1) + 1-acylglycerophosphocholine (18:1)  (mitochondrial membrane)
   Genes: A0A1D8PIG7
   Evidence: PMID 22345606

30. MLCL (2-16:1, 3-16:0, 4-16:1):PC (1-16:1, 2-16:1) acyltransferase, mitochondrial membrane, EC 2.3.1.23
   monolysocardiolipin (2-16:1, 3-16:0, 4-16:1) + phosphatidylcholine (1-16:1, 2-16:1) <-> cardiolipin (1-16:1, 2-16:1, 3-16:0, 4-16:1) + 1-acylglycerophosphocholine (16:1)  (mitochondrial membrane)
   Genes: A0A1D8PIG7
   Evidence: PMID 22345606

31. MLCL (2-16:1, 3-16:0, 4-16:1):PC (1-18:0, 2-16:1) acyltransferase, mitochondrial membrane, EC 2.3.1.23
   monolysocardiolipin (2-16:1, 3-16:0, 4-16:1) + phosphatidylcholine (1-18:0, 2-16:1) <-> cardiolipin (1-16:1, 2-16:1, 3-16:0, 4-16:1) + 1-acylglycerophosphocholine (18:0)  (mitochondrial membrane)
   Genes: A0A1D8PIG7
   Evidence: PMID 22345606

32. MLCL (2-16:1, 3-16:0, 4-16:1):PC (1-18:0, 2-18:1) acyltransferase, mitochondrial membrane, EC 2.3.1.23
   monolysocardiolipin (2-16:1, 3-16:0, 4-16:1) + phosphatidylcholine (1-18:0, 2-18:1) <-> cardiolipin (1-18:1, 2-16:1, 3-16:0, 4-16:1) + 1-acylglycerophosphocholine (18:0)  (mitochondrial membrane)
   Genes: A0A1D8PIG7
   Evidence: PMID 22345606

33. CL (1-18:1, 2-16:1, 3-16:0, 4-16:1) phospholipase (3-position), mitochondrial membrane, EC 3.5.1.-
   H2O + cardiolipin (1-18:1, 2-16:1, 3-16:0, 4-16:1) -> H+ + palmitate + monolysocardiolipin (1-18:1, 2-16:1, 4-16:1)  (mitochondrial membrane)
   Genes: A0A1D8PPD3
   Evidence: PMID 22345606

34. MLCL (1-18:1, 2-16:1, 4-16:1):PC (1-16:0, 2-16:1) acyltransferase, mitochondrial membrane, EC 2.3.1.23
   monolysocardiolipin (1-18:1, 2-16:1, 4-16:1) + phosphatidylcholine (1-16:0, 2-16:1) <-> cardiolipin (1-18:1, 2-16:1, 3-16:1, 4-16:1) + 1-acylglycerophosphocholine (16:0)  (mitochondrial membrane)
   Genes: A0A1D8PIG7
   Evidence: PMID 22345606

35. MLCL (2-16:1, 3-16:1, 4-16:1):PC (1-16:0, 2-18:1) acyltransferase, mitochondrial membrane, EC 2.3.1.23
   monolysocardiolipin (2-16:1, 3-16:1, 4-16:1) + phosphatidylcholine (1-16:0, 2-18:1) <-> cardiolipin (1-18:1, 2-16:1, 3-16:1, 4-16:1) + 1-acylglycerophosphocholine (16:0)  (mitochondrial membrane)
   Genes: A0A1D8PIG7
   Evidence: PMID 22345606

36. MLCL (2-16:1, 3-16:1, 4-16:1):PC (1-16:1, 2-18:1) acyltransferase, mitochondrial membrane, EC 2.3.1.23
   monolysocardiolipin (2-16:1, 3-16:1, 4-16:1) + phosphatidylcholine (1-16:1, 2-18:1) <-> cardiolipin (1-18:1, 2-16:1, 3-16:1, 4-16:1) + 1-acylglycerophosphocholine (16:1)  (mitochondrial membrane)
   Genes: A0A1D8PIG7
   Evidence: PMID 22345606

37. MLCL (2-16:1, 3-16:1, 4-16:1):PC (1-18:0, 2-18:1) acyltransferase, mitochondrial membrane, EC 2.3.1.23
   monolysocardiolipin (2-16:1, 3-16:1, 4-16:1) + phosphatidylcholine (1-18:0, 2-18:1) <-> cardiolipin (1-18:1, 2-16:1, 3-16:1, 4-16:1) + 1-acylglycerophosphocholine (18:0)  (mitochondrial membrane)
   Genes: A0A1D8PIG7
   Evidence: PMID 22345606

38. MLCL (2-16:1, 3-16:1, 4-16:1):PC (1-18:1, 2-18:1) acyltransferase, mitochondrial membrane, EC 2.3.1.23
   monolysocardiolipin (2-16:1, 3-16:1, 4-16:1) + phosphatidylcholine (1-18:1, 2-18:1) <-> cardiolipin (1-18:1, 2-16:1, 3-16:1, 4-16:1) + 1-acylglycerophosphocholine (18:1)  (mitochondrial membrane)
   Genes: A0A1D8PIG7
   Evidence: PMID 22345606

39. MLCL (1-18:1, 2-16:1, 4-16:1):PC (1-16:1, 2-16:1) acyltransferase, mitochondrial membrane, EC 2.3.1.23
   monolysocardiolipin (1-18:1, 2-16:1, 4-16:1) + phosphatidylcholine (1-16:1, 2-16:1) <-> cardiolipin (1-18:1, 2-16:1, 3-16:1, 4-16:1) + 1-acylglycerophosphocholine (16:1)  (mitochondrial membrane)
   Genes: A0A1D8PIG7
   Evidence: PMID 22345606

40. MLCL (1-18:1, 2-16:1, 4-16:1):PC (1-18:0, 2-16:1) acyltransferase, mitochondrial membrane, EC 2.3.1.23
   monolysocardiolipin (1-18:1, 2-16:1, 4-16:1) + phosphatidylcholine (1-18:0, 2-16:1) <-> cardiolipin (1-18:1, 2-16:1, 3-16:1, 4-16:1) + 1-acylglycerophosphocholine (18:0)  (mitochondrial membrane)
   Genes: A0A1D8PIG7
   Evidence: PMID 22345606

41. MLCL (1-18:1, 2-16:1, 4-16:1):PC (1-18:1, 2-16:1) acyltransferase, mitochondrial membrane, EC 2.3.1.23
   monolysocardiolipin (1-18:1, 2-16:1, 4-16:1) + phosphatidylcholine (1-18:1, 2-16:1) <-> cardiolipin (1-18:1, 2-16:1, 3-16:1, 4-16:1) + 1-acylglycerophosphocholine (18:1)  (mitochondrial membrane)
   Genes: A0A1D8PIG7
   Evidence: PMID 22345606

42. MLCL (2-16:1, 3-16:0, 4-16:1):PC (1-18:1, 2-18:1) acyltransferase, mitochondrial membrane, EC 2.3.1.23
   monolysocardiolipin (2-16:1, 3-16:0, 4-16:1) + phosphatidylcholine (1-18:1, 2-18:1) <-> cardiolipin (1-18:1, 2-16:1, 3-16:0, 4-16:1) + 1-acylglycerophosphocholine (18:1)  (mitochondrial membrane)
   Genes: A0A1D8PIG7
   Evidence: PMID 22345606

43. MLCL (2-16:1, 3-16:0, 4-16:1):PC (1-16:0, 2-18:1) acyltransferase, mitochondrial membrane, EC 2.3.1.23
   monolysocardiolipin (2-16:1, 3-16:0, 4-16:1) + phosphatidylcholine (1-16:0, 2-18:1) <-> cardiolipin (1-18:1, 2-16:1, 3-16:0, 4-16:1) + 1-acylglycerophosphocholine (16:0)  (mitochondrial membrane)
   Genes: A0A1D8PIG7
   Evidence: PMID 22345606

44. MLCL (2-16:1, 3-16:0, 4-16:1):PC (1-16:1, 2-18:1) acyltransferase, mitochondrial membrane, EC 2.3.1.23
   monolysocardiolipin (2-16:1, 3-16:0, 4-16:1) + phosphatidylcholine (1-16:1, 2-18:1) <-> cardiolipin (1-18:1, 2-16:1, 3-16:0, 4-16:1) + 1-acylglycerophosphocholine (16:1)  (mitochondrial membrane)
   Genes: A0A1D8PIG7
   Evidence: PMID 22345606

45. MLCL (2-16:1, 3-18:0, 4-16:1):PC (1-16:1, 2-16:1) acyltransferase, mitochondrial membrane, EC 2.3.1.23
   monolysocardiolipin (2-16:1, 3-18:0, 4-16:1) + phosphatidylcholine (1-16:1, 2-16:1) <-> cardiolipin (1-16:1, 2-16:1, 3-18:0, 4-16:1) + 1-acylglycerophosphocholine (16:1)  (mitochondrial membrane)
   Genes: A0A1D8PIG7
   Evidence: PMID 22345606

46. CL (1-16:1, 2-16:1, 3-18:0, 4-16:1) phospholipase (3-position), mitochondrial membrane, EC 3.5.1.-
   H2O + cardiolipin (1-16:1, 2-16:1, 3-18:0, 4-16:1) -> H+ + stearate + monolysocardiolipin (1-16:1, 2-16:1, 4-16:1)  (mitochondrial membrane)
   Genes: A0A1D8PPD3
   Evidence: PMID 22345606

47. MLCL (1-16:1, 2-16:1, 4-16:1):PC (1-16:0, 2-18:1) acyltransferase, mitochondrial membrane, EC 2.3.1.23
   monolysocardiolipin (1-16:1, 2-16:1, 4-16:1) + phosphatidylcholine (1-16:0, 2-18:1) <-> cardiolipin (1-16:1, 2-16:1, 3-18:1, 4-16:1) + 1-acylglycerophosphocholine (16:0)  (mitochondrial membrane)
   Genes: A0A1D8PIG7
   Evidence: PMID 22345606

48. MLCL (2-16:1, 3-18:1, 4-16:1):PC (1-16:0, 2-16:1) acyltransferase, mitochondrial membrane, EC 2.3.1.23
   monolysocardiolipin (2-16:1, 3-18:1, 4-16:1) + phosphatidylcholine (1-16:0, 2-16:1) <-> cardiolipin (1-16:1, 2-16:1, 3-18:1, 4-16:1) + 1-acylglycerophosphocholine (16:0)  (mitochondrial membrane)
   Genes: A0A1D8PIG7
   Evidence: PMID 22345606

49. MLCL (2-16:1, 3-18:1, 4-16:1):PC (1-16:1, 2-16:1) acyltransferase, mitochondrial membrane, EC 2.3.1.23
   monolysocardiolipin (2-16:1, 3-18:1, 4-16:1) + phosphatidylcholine (1-16:1, 2-16:1) <-> cardiolipin (1-16:1, 2-16:1, 3-18:1, 4-16:1) + 1-acylglycerophosphocholine (16:1)  (mitochondrial membrane)
   Genes: A0A1D8PIG7
   Evidence: PMID 22345606

50. MLCL (2-16:1, 3-18:1, 4-16:1):PC (1-18:0, 2-16:1) acyltransferase, mitochondrial membrane, EC 2.3.1.23
   monolysocardiolipin (2-16:1, 3-18:1, 4-16:1) + phosphatidylcholine (1-18:0, 2-16:1) <-> cardiolipin (1-16:1, 2-16:1, 3-18:1, 4-16:1) + 1-acylglycerophosphocholine (18:0)  (mitochondrial membrane)
   Genes: A0A1D8PIG7
   Evidence: PMID 22345606

51. MLCL (2-16:1, 3-18:1, 4-16:1):PC (1-18:1, 2-16:1) acyltransferase, mitochondrial membrane, EC 2.3.1.23
   monolysocardiolipin (2-16:1, 3-18:1, 4-16:1) + phosphatidylcholine (1-18:1, 2-16:1) <-> cardiolipin (1-16:1, 2-16:1, 3-18:1, 4-16:1) + 1-acylglycerophosphocholine (18:1)  (mitochondrial membrane)
   Genes: A0A1D8PIG7
   Evidence: PMID 22345606

52. MLCL (1-16:1, 2-16:1, 4-16:1):PC (1-16:1, 2-18:1) acyltransferase, mitochondrial membrane, EC 2.3.1.23
   monolysocardiolipin (1-16:1, 2-16:1, 4-16:1) + phosphatidylcholine (1-16:1, 2-18:1) <-> cardiolipin (1-16:1, 2-16:1, 3-18:1, 4-16:1) + 1-acylglycerophosphocholine (16:1)  (mitochondrial membrane)
   Genes: A0A1D8PIG7
   Evidence: PMID 22345606

53. MLCL (1-16:1, 2-16:1, 4-16:1):PC (1-18:0, 2-18:1) acyltransferase, mitochondrial membrane, EC 2.3.1.23
   monolysocardiolipin (1-16:1, 2-16:1, 4-16:1) + phosphatidylcholine (1-18:0, 2-18:1) <-> cardiolipin (1-16:1, 2-16:1, 3-18:1, 4-16:1) + 1-acylglycerophosphocholine (18:0)  (mitochondrial membrane)
   Genes: A0A1D8PIG7
   Evidence: PMID 22345606

54. MLCL (1-16:1, 2-16:1, 4-16:1):PC (1-18:1, 2-18:1) acyltransferase, mitochondrial membrane, EC 2.3.1.23
   monolysocardiolipin (1-16:1, 2-16:1, 4-16:1) + phosphatidylcholine (1-18:1, 2-18:1) <-> cardiolipin (1-16:1, 2-16:1, 3-18:1, 4-16:1) + 1-acylglycerophosphocholine (18:1)  (mitochondrial membrane)
   Genes: A0A1D8PIG7
   Evidence: PMID 22345606

55. MLCL (2-16:1, 3-18:0, 4-16:1):PC (1-18:1, 2-16:1) acyltransferase, mitochondrial membrane, EC 2.3.1.23
   monolysocardiolipin (2-16:1, 3-18:0, 4-16:1) + phosphatidylcholine (1-18:1, 2-16:1) <-> cardiolipin (1-16:1, 2-16:1, 3-18:0, 4-16:1) + 1-acylglycerophosphocholine (18:1)  (mitochondrial membrane)
   Genes: A0A1D8PIG7
   Evidence: PMID 22345606

56. MLCL (2-16:1, 3-18:0, 4-16:1):PC (1-16:0, 2-16:1) acyltransferase, mitochondrial membrane, EC 2.3.1.23
   monolysocardiolipin (2-16:1, 3-18:0, 4-16:1) + phosphatidylcholine (1-16:0, 2-16:1) <-> cardiolipin (1-16:1, 2-16:1, 3-18:0, 4-16:1) + 1-acylglycerophosphocholine (16:0)  (mitochondrial membrane)
   Genes: A0A1D8PIG7
   Evidence: PMID 22345606

57. MLCL (2-16:1, 3-18:0, 4-16:1):PC (1-18:0, 2-16:1) acyltransferase, mitochondrial membrane, EC 2.3.1.23
   monolysocardiolipin (2-16:1, 3-18:0, 4-16:1) + phosphatidylcholine (1-18:0, 2-16:1) <-> cardiolipin (1-16:1, 2-16:1, 3-18:0, 4-16:1) + 1-acylglycerophosphocholine (18:0)  (mitochondrial membrane)
   Genes: A0A1D8PIG7
   Evidence: PMID 22345606

58. MLCL (2-16:1, 3-18:0, 4-16:1):PC (1-18:0, 2-18:1) acyltransferase, mitochondrial membrane, EC 2.3.1.23
   monolysocardiolipin (2-16:1, 3-18:0, 4-16:1) + phosphatidylcholine (1-18:0, 2-18:1) <-> cardiolipin (1-18:1, 2-16:1, 3-18:0, 4-16:1) + 1-acylglycerophosphocholine (18:0)  (mitochondrial membrane)
   Genes: A0A1D8PIG7
   Evidence: PMID 22345606

59. CL (1-18:1, 2-16:1, 3-18:0, 4-16:1) phospholipase (3-position), mitochondrial membrane, EC 3.5.1.-
   H2O + cardiolipin (1-18:1, 2-16:1, 3-18:0, 4-16:1) -> H+ + stearate + monolysocardiolipin (1-18:1, 2-16:1, 4-16:1)  (mitochondrial membrane)
   Genes: A0A1D8PPD3
   Evidence: PMID 22345606

60. MLCL (1-18:1, 2-16:1, 4-16:1):PC (1-16:0, 2-18:1) acyltransferase, mitochondrial membrane, EC 2.3.1.23
   monolysocardiolipin (1-18:1, 2-16:1, 4-16:1) + phosphatidylcholine (1-16:0, 2-18:1) <-> cardiolipin (1-18:1, 2-16:1, 3-18:1, 4-16:1) + 1-acylglycerophosphocholine (16:0)  (mitochondrial membrane)
   Genes: A0A1D8PIG7
   Evidence: PMID 22345606

61. MLCL (2-16:1, 3-18:1, 4-16:1):PC (1-16:0, 2-18:1) acyltransferase, mitochondrial membrane, EC 2.3.1.23
   monolysocardiolipin (2-16:1, 3-18:1, 4-16:1) + phosphatidylcholine (1-16:0, 2-18:1) <-> cardiolipin (1-18:1, 2-16:1, 3-18:1, 4-16:1) + 1-acylglycerophosphocholine (16:0)  (mitochondrial membrane)
   Genes: A0A1D8PIG7
   Evidence: PMID 22345606

62. MLCL (2-16:1, 3-18:1, 4-16:1):PC (1-16:1, 2-18:1) acyltransferase, mitochondrial membrane, EC 2.3.1.23
   monolysocardiolipin (2-16:1, 3-18:1, 4-16:1) + phosphatidylcholine (1-16:1, 2-18:1) <-> cardiolipin (1-18:1, 2-16:1, 3-18:1, 4-16:1) + 1-acylglycerophosphocholine (16:1)  (mitochondrial membrane)
   Genes: A0A1D8PIG7
   Evidence: PMID 22345606

63. MLCL (2-16:1, 3-18:1, 4-16:1):PC (1-18:0, 2-18:1) acyltransferase, mitochondrial membrane, EC 2.3.1.23
   monolysocardiolipin (2-16:1, 3-18:1, 4-16:1) + phosphatidylcholine (1-18:0, 2-18:1) <-> cardiolipin (1-18:1, 2-16:1, 3-18:1, 4-16:1) + 1-acylglycerophosphocholine (18:0)  (mitochondrial membrane)
   Genes: A0A1D8PIG7
   Evidence: PMID 22345606

64. MLCL (2-16:1, 3-18:1, 4-16:1):PC (1-18:1, 2-18:1) acyltransferase, mitochondrial membrane, EC 2.3.1.23
   monolysocardiolipin (2-16:1, 3-18:1, 4-16:1) + phosphatidylcholine (1-18:1, 2-18:1) <-> cardiolipin (1-18:1, 2-16:1, 3-18:1, 4-16:1) + 1-acylglycerophosphocholine (18:1)  (mitochondrial membrane)
   Genes: A0A1D8PIG7
   Evidence: PMID 22345606

65. MLCL (1-18:1, 2-16:1, 4-16:1):PC (1-16:1, 2-18:1) acyltransferase, mitochondrial membrane, EC 2.3.1.23
   monolysocardiolipin (1-18:1, 2-16:1, 4-16:1) + phosphatidylcholine (1-16:1, 2-18:1) <-> cardiolipin (1-18:1, 2-16:1, 3-18:1, 4-16:1) + 1-acylglycerophosphocholine (16:1)  (mitochondrial membrane)
   Genes: A0A1D8PIG7
   Evidence: PMID 22345606

66. MLCL (1-18:1, 2-16:1, 4-16:1):PC (1-18:0, 2-18:1) acyltransferase, mitochondrial membrane, EC 2.3.1.23
   monolysocardiolipin (1-18:1, 2-16:1, 4-16:1) + phosphatidylcholine (1-18:0, 2-18:1) <-> cardiolipin (1-18:1, 2-16:1, 3-18:1, 4-16:1) + 1-acylglycerophosphocholine (18:0)  (mitochondrial membrane)
   Genes: A0A1D8PIG7
   Evidence: PMID 22345606

67. MLCL (1-18:1, 2-16:1, 4-16:1):PC (1-18:1, 2-18:1) acyltransferase, mitochondrial membrane, EC 2.3.1.23
   monolysocardiolipin (1-18:1, 2-16:1, 4-16:1) + phosphatidylcholine (1-18:1, 2-18:1) <-> cardiolipin (1-18:1, 2-16:1, 3-18:1, 4-16:1) + 1-acylglycerophosphocholine (18:1)  (mitochondrial membrane)
   Genes: A0A1D8PIG7
   Evidence: PMID 22345606

68. MLCL (2-16:1, 3-18:0, 4-16:1):PC (1-18:1, 2-18:1) acyltransferase, mitochondrial membrane, EC 2.3.1.23
   monolysocardiolipin (2-16:1, 3-18:0, 4-16:1) + phosphatidylcholine (1-18:1, 2-18:1) <-> cardiolipin (1-18:1, 2-16:1, 3-18:0, 4-16:1) + 1-acylglycerophosphocholine (18:1)  (mitochondrial membrane)
   Genes: A0A1D8PIG7
   Evidence: PMID 22345606

69. MLCL (2-16:1, 3-18:0, 4-16:1):PC (1-16:0, 2-18:1) acyltransferase, mitochondrial membrane, EC 2.3.1.23
   monolysocardiolipin (2-16:1, 3-18:0, 4-16:1) + phosphatidylcholine (1-16:0, 2-18:1) <-> cardiolipin (1-18:1, 2-16:1, 3-18:0, 4-16:1) + 1-acylglycerophosphocholine (16:0)  (mitochondrial membrane)
   Genes: A0A1D8PIG7
   Evidence: PMID 22345606

70. MLCL (2-16:1, 3-18:0, 4-16:1):PC (1-16:1, 2-18:1) acyltransferase, mitochondrial membrane, EC 2.3.1.23
   monolysocardiolipin (2-16:1, 3-18:0, 4-16:1) + phosphatidylcholine (1-16:1, 2-18:1) <-> cardiolipin (1-18:1, 2-16:1, 3-18:0, 4-16:1) + 1-acylglycerophosphocholine (16:1)  (mitochondrial membrane)
   Genes: A0A1D8PIG7
   Evidence: PMID 22345606

71. MLCL (2-16:1, 3-16:0, 4-18:1):PC (1-16:1, 2-16:1) acyltransferase, mitochondrial membrane, EC 2.3.1.23
   monolysocardiolipin (2-16:1, 3-16:0, 4-18:1) + phosphatidylcholine (1-16:1, 2-16:1) <-> cardiolipin (1-16:1, 2-16:1, 3-16:0, 4-18:1) + 1-acylglycerophosphocholine (16:1)  (mitochondrial membrane)
   Genes: A0A1D8PIG7
   Evidence: PMID 22345606

72. CL (1-16:1, 2-16:1, 3-16:0, 4-18:1) phospholipase (3-position), mitochondrial membrane, EC 3.5.1.-
   H2O + cardiolipin (1-16:1, 2-16:1, 3-16:0, 4-18:1) -> H+ + palmitate + monolysocardiolipin (1-16:1, 2-16:1, 4-18:1)  (mitochondrial membrane)
   Genes: A0A1D8PPD3
   Evidence: PMID 22345606

73. MLCL (1-16:1, 2-16:1, 4-18:1):PC (1-16:0, 2-16:1) acyltransferase, mitochondrial membrane, EC 2.3.1.23
   monolysocardiolipin (1-16:1, 2-16:1, 4-18:1) + phosphatidylcholine (1-16:0, 2-16:1) <-> cardiolipin (1-16:1, 2-16:1, 3-16:1, 4-18:1) + 1-acylglycerophosphocholine (16:0)  (mitochondrial membrane)
   Genes: A0A1D8PIG7
   Evidence: PMID 22345606

74. MLCL (2-16:1, 3-16:1, 4-18:1):PC (1-16:0, 2-16:1) acyltransferase, mitochondrial membrane, EC 2.3.1.23
   monolysocardiolipin (2-16:1, 3-16:1, 4-18:1) + phosphatidylcholine (1-16:0, 2-16:1) <-> cardiolipin (1-16:1, 2-16:1, 3-16:1, 4-18:1) + 1-acylglycerophosphocholine (16:0)  (mitochondrial membrane)
   Genes: A0A1D8PIG7
   Evidence: PMID 22345606

75. MLCL (2-16:1, 3-16:1, 4-18:1):PC (1-16:1, 2-16:1) acyltransferase, mitochondrial membrane, EC 2.3.1.23
   monolysocardiolipin (2-16:1, 3-16:1, 4-18:1) + phosphatidylcholine (1-16:1, 2-16:1) <-> cardiolipin (1-16:1, 2-16:1, 3-16:1, 4-18:1) + 1-acylglycerophosphocholine (16:1)  (mitochondrial membrane)
   Genes: A0A1D8PIG7
   Evidence: PMID 22345606

76. MLCL (2-16:1, 3-16:1, 4-18:1):PC (1-18:0, 2-16:1) acyltransferase, mitochondrial membrane, EC 2.3.1.23
   monolysocardiolipin (2-16:1, 3-16:1, 4-18:1) + phosphatidylcholine (1-18:0, 2-16:1) <-> cardiolipin (1-16:1, 2-16:1, 3-16:1, 4-18:1) + 1-acylglycerophosphocholine (18:0)  (mitochondrial membrane)
   Genes: A0A1D8PIG7
   Evidence: PMID 22345606

77. MLCL (2-16:1, 3-16:1, 4-18:1):PC (1-18:1, 2-16:1) acyltransferase, mitochondrial membrane, EC 2.3.1.23
   monolysocardiolipin (2-16:1, 3-16:1, 4-18:1) + phosphatidylcholine (1-18:1, 2-16:1) <-> cardiolipin (1-16:1, 2-16:1, 3-16:1, 4-18:1) + 1-acylglycerophosphocholine (18:1)  (mitochondrial membrane)
   Genes: A0A1D8PIG7
   Evidence: PMID 22345606

78. MLCL (1-16:1, 2-16:1, 4-18:1):PC (1-16:1, 2-16:1) acyltransferase, mitochondrial membrane, EC 2.3.1.23
   monolysocardiolipin (1-16:1, 2-16:1, 4-18:1) + phosphatidylcholine (1-16:1, 2-16:1) <-> cardiolipin (1-16:1, 2-16:1, 3-16:1, 4-18:1) + 1-acylglycerophosphocholine (16:1)  (mitochondrial membrane)
   Genes: A0A1D8PIG7
   Evidence: PMID 22345606

79. MLCL (1-16:1, 2-16:1, 4-18:1):PC (1-18:0, 2-16:1) acyltransferase, mitochondrial membrane, EC 2.3.1.23
   monolysocardiolipin (1-16:1, 2-16:1, 4-18:1) + phosphatidylcholine (1-18:0, 2-16:1) <-> cardiolipin (1-16:1, 2-16:1, 3-16:1, 4-18:1) + 1-acylglycerophosphocholine (18:0)  (mitochondrial membrane)
   Genes: A0A1D8PIG7
   Evidence: PMID 22345606

80. MLCL (1-16:1, 2-16:1, 4-18:1):PC (1-18:1, 2-16:1) acyltransferase, mitochondrial membrane, EC 2.3.1.23
   monolysocardiolipin (1-16:1, 2-16:1, 4-18:1) + phosphatidylcholine (1-18:1, 2-16:1) <-> cardiolipin (1-16:1, 2-16:1, 3-16:1, 4-18:1) + 1-acylglycerophosphocholine (18:1)  (mitochondrial membrane)
   Genes: A0A1D8PIG7
   Evidence: PMID 22345606

81. MLCL (2-16:1, 3-16:0, 4-18:1):PC (1-18:1, 2-16:1) acyltransferase, mitochondrial membrane, EC 2.3.1.23
   monolysocardiolipin (2-16:1, 3-16:0, 4-18:1) + phosphatidylcholine (1-18:1, 2-16:1) <-> cardiolipin (1-16:1, 2-16:1, 3-16:0, 4-18:1) + 1-acylglycerophosphocholine (18:1)  (mitochondrial membrane)
   Genes: A0A1D8PIG7
   Evidence: PMID 22345606

82. MLCL (2-16:1, 3-16:0, 4-18:1):PC (1-16:0, 2-16:1) acyltransferase, mitochondrial membrane, EC 2.3.1.23
   monolysocardiolipin (2-16:1, 3-16:0, 4-18:1) + phosphatidylcholine (1-16:0, 2-16:1) <-> cardiolipin (1-16:1, 2-16:1, 3-16:0, 4-18:1) + 1-acylglycerophosphocholine (16:0)  (mitochondrial membrane)
   Genes: A0A1D8PIG7
   Evidence: PMID 22345606

83. MLCL (2-16:1, 3-16:0, 4-18:1):PC (1-18:0, 2-16:1) acyltransferase, mitochondrial membrane, EC 2.3.1.23
   monolysocardiolipin (2-16:1, 3-16:0, 4-18:1) + phosphatidylcholine (1-18:0, 2-16:1) <-> cardiolipin (1-16:1, 2-16:1, 3-16:0, 4-18:1) + 1-acylglycerophosphocholine (18:0)  (mitochondrial membrane)
   Genes: A0A1D8PIG7
   Evidence: PMID 22345606

84. MLCL (2-16:1, 3-16:0, 4-18:1):PC (1-18:0, 2-18:1) acyltransferase, mitochondrial membrane, EC 2.3.1.23
   monolysocardiolipin (2-16:1, 3-16:0, 4-18:1) + phosphatidylcholine (1-18:0, 2-18:1) <-> cardiolipin (1-18:1, 2-16:1, 3-16:0, 4-18:1) + 1-acylglycerophosphocholine (18:0)  (mitochondrial membrane)
   Genes: A0A1D8PIG7
   Evidence: PMID 22345606

85. CL (1-18:1, 2-16:1, 3-16:0, 4-18:1) phospholipase (3-position), mitochondrial membrane, EC 3.5.1.-
   H2O + cardiolipin (1-18:1, 2-16:1, 3-16:0, 4-18:1) -> H+ + palmitate + monolysocardiolipin (1-18:1, 2-16:1, 4-18:1)  (mitochondrial membrane)
   Genes: A0A1D8PPD3
   Evidence: PMID 22345606

86. MLCL (1-18:1, 2-16:1, 4-18:1):PC (1-16:0, 2-16:1) acyltransferase, mitochondrial membrane, EC 2.3.1.23
   monolysocardiolipin (1-18:1, 2-16:1, 4-18:1) + phosphatidylcholine (1-16:0, 2-16:1) <-> cardiolipin (1-18:1, 2-16:1, 3-16:1, 4-18:1) + 1-acylglycerophosphocholine (16:0)  (mitochondrial membrane)
   Genes: A0A1D8PIG7
   Evidence: PMID 22345606

87. MLCL (2-16:1, 3-16:1, 4-18:1):PC (1-16:0, 2-18:1) acyltransferase, mitochondrial membrane, EC 2.3.1.23
   monolysocardiolipin (2-16:1, 3-16:1, 4-18:1) + phosphatidylcholine (1-16:0, 2-18:1) <-> cardiolipin (1-18:1, 2-16:1, 3-16:1, 4-18:1) + 1-acylglycerophosphocholine (16:0)  (mitochondrial membrane)
   Genes: A0A1D8PIG7
   Evidence: PMID 22345606

88. MLCL (2-16:1, 3-16:1, 4-18:1):PC (1-16:1, 2-18:1) acyltransferase, mitochondrial membrane, EC 2.3.1.23
   monolysocardiolipin (2-16:1, 3-16:1, 4-18:1) + phosphatidylcholine (1-16:1, 2-18:1) <-> cardiolipin (1-18:1, 2-16:1, 3-16:1, 4-18:1) + 1-acylglycerophosphocholine (16:1)  (mitochondrial membrane)
   Genes: A0A1D8PIG7
   Evidence: PMID 22345606

89. MLCL (2-16:1, 3-16:1, 4-18:1):PC (1-18:0, 2-18:1) acyltransferase, mitochondrial membrane, EC 2.3.1.23
   monolysocardiolipin (2-16:1, 3-16:1, 4-18:1) + phosphatidylcholine (1-18:0, 2-18:1) <-> cardiolipin (1-18:1, 2-16:1, 3-16:1, 4-18:1) + 1-acylglycerophosphocholine (18:0)  (mitochondrial membrane)
   Genes: A0A1D8PIG7
   Evidence: PMID 22345606

90. MLCL (2-16:1, 3-16:1, 4-18:1):PC (1-18:1, 2-18:1) acyltransferase, mitochondrial membrane, EC 2.3.1.23
   monolysocardiolipin (2-16:1, 3-16:1, 4-18:1) + phosphatidylcholine (1-18:1, 2-18:1) <-> cardiolipin (1-18:1, 2-16:1, 3-16:1, 4-18:1) + 1-acylglycerophosphocholine (18:1)  (mitochondrial membrane)
   Genes: A0A1D8PIG7
   Evidence: PMID 22345606

91. MLCL (1-18:1, 2-16:1, 4-18:1):PC (1-16:1, 2-16:1) acyltransferase, mitochondrial membrane, EC 2.3.1.23
   monolysocardiolipin (1-18:1, 2-16:1, 4-18:1) + phosphatidylcholine (1-16:1, 2-16:1) <-> cardiolipin (1-18:1, 2-16:1, 3-16:1, 4-18:1) + 1-acylglycerophosphocholine (16:1)  (mitochondrial membrane)
   Genes: A0A1D8PIG7
   Evidence: PMID 22345606

92. MLCL (1-18:1, 2-16:1, 4-18:1):PC (1-18:0, 2-16:1) acyltransferase, mitochondrial membrane, EC 2.3.1.23
   monolysocardiolipin (1-18:1, 2-16:1, 4-18:1) + phosphatidylcholine (1-18:0, 2-16:1) <-> cardiolipin (1-18:1, 2-16:1, 3-16:1, 4-18:1) + 1-acylglycerophosphocholine (18:0)  (mitochondrial membrane)
   Genes: A0A1D8PIG7
   Evidence: PMID 22345606

93. MLCL (1-18:1, 2-16:1, 4-18:1):PC (1-18:1, 2-16:1) acyltransferase, mitochondrial membrane, EC 2.3.1.23
   monolysocardiolipin (1-18:1, 2-16:1, 4-18:1) + phosphatidylcholine (1-18:1, 2-16:1) <-> cardiolipin (1-18:1, 2-16:1, 3-16:1, 4-18:1) + 1-acylglycerophosphocholine (18:1)  (mitochondrial membrane)
   Genes: A0A1D8PIG7
   Evidence: PMID 22345606

94. MLCL (2-16:1, 3-16:0, 4-18:1):PC (1-18:1, 2-18:1) acyltransferase, mitochondrial membrane, EC 2.3.1.23
   monolysocardiolipin (2-16:1, 3-16:0, 4-18:1) + phosphatidylcholine (1-18:1, 2-18:1) <-> cardiolipin (1-18:1, 2-16:1, 3-16:0, 4-18:1) + 1-acylglycerophosphocholine (18:1)  (mitochondrial membrane)
   Genes: A0A1D8PIG7
   Evidence: PMID 22345606

95. MLCL (2-16:1, 3-16:0, 4-18:1):PC (1-16:0, 2-18:1) acyltransferase, mitochondrial membrane, EC 2.3.1.23
   monolysocardiolipin (2-16:1, 3-16:0, 4-18:1) + phosphatidylcholine (1-16:0, 2-18:1) <-> cardiolipin (1-18:1, 2-16:1, 3-16:0, 4-18:1) + 1-acylglycerophosphocholine (16:0)  (mitochondrial membrane)
   Genes: A0A1D8PIG7
   Evidence: PMID 22345606

96. MLCL (2-16:1, 3-16:0, 4-18:1):PC (1-16:1, 2-18:1) acyltransferase, mitochondrial membrane, EC 2.3.1.23
   monolysocardiolipin (2-16:1, 3-16:0, 4-18:1) + phosphatidylcholine (1-16:1, 2-18:1) <-> cardiolipin (1-18:1, 2-16:1, 3-16:0, 4-18:1) + 1-acylglycerophosphocholine (16:1)  (mitochondrial membrane)
   Genes: A0A1D8PIG7
   Evidence: PMID 22345606

97. MLCL (2-18:1, 3-16:0, 4-16:1):PC (1-16:1, 2-16:1) acyltransferase, mitochondrial membrane, EC 2.3.1.23
   monolysocardiolipin (2-18:1, 3-16:0, 4-16:1) + phosphatidylcholine (1-16:1, 2-16:1) <-> cardiolipin (1-16:1, 2-18:1, 3-16:0, 4-16:1) + 1-acylglycerophosphocholine (16:1)  (mitochondrial membrane)
   Genes: A0A1D8PIG7
   Evidence: PMID 22345606

98. CL (1-16:1, 2-18:1, 3-16:0, 4-16:1) phospholipase (3-position), mitochondrial membrane, EC 3.5.1.-
   H2O + cardiolipin (1-16:1, 2-18:1, 3-16:0, 4-16:1) -> H+ + palmitate + monolysocardiolipin (1-16:1, 2-18:1, 4-16:1)  (mitochondrial membrane)
   Genes: A0A1D8PPD3
   Evidence: PMID 22345606